One subsystem of Lactobacillus plantarum strain P26 (Tjmoutinho/Lactobacillus), a genome-scale metabolic model of Lactiplantibacillus plantarum: 6 reactions and 1 gene.
The model file names no subsystems; reactions are grouped by the subsystem or pathway that their identifiers have in BiGG, VMH, KEGG or MetaCyc, so a group may be only a fragment of its pathway.

reaction | equation | compartment | EC | gene rule | PMID
hydroxycinnamoyl-CoA:anthocyanidin 3,5-diglucoside 5-O-glucoside-6'''-O-hydroxycinnamoyltransferase | 4-Coumaroyl-CoA + Pelargonin <-> CoA + Pelargonidin 3-O-beta-D-glucoside 5-O-(6-coumaroyl-beta-D-glucoside) | cytosol | 2.3.1.153 | 1590_._330_._peg_._2291 | -
hydroxycinnamoyl-CoA:anthocyanidin 3,5-diglucoside 5-O-glucoside-6'''-O-hydroxycinnamoyltransferase | Caffeoyl-CoA + Cyanin <-> CoA + Cyanidin 3-glucoside 5-caffeoylglucoside | cytosol | 2.3.1.153 | 1590_._330_._peg_._2291 | -
hydroxycinnamoyl-CoA:anthocyanidin 3,5-diglucoside 5-O-glucoside-6'''-O-hydroxycinnamoyltransferase | Caffeoyl-CoA + Delphin <-> CoA + Delphinidin 3-glucoside 5-caffoyl-glucoside | cytosol | 2.3.1.153 | 1590_._330_._peg_._2291 | -
hydroxycinnamoyl-CoA:anthocyanidin 3,5-diglucoside 5-O-glucoside-6'''-O-hydroxycinnamoyltransferase | 4-Coumaroyl-CoA + Delphin <-> CoA + Delphinidin 3-O-beta-D-glucoside 5-O-(6-coumaroyl-beta-D-glucoside) | cytosol | 2.3.1.153 | 1590_._330_._peg_._2291 | -
hydroxycinnamoyl-CoA:anthocyanidin 3,5-diglucoside 5-O-glucoside-6'''-O-hydroxycinnamoyltransferase | Caffeoyl-CoA + Pelargonin <-> CoA + Pelargonidin 3-glucoside 5-caffeoylglucoside | cytosol | 2.3.1.153 | 1590_._330_._peg_._2291 | -
hydroxycinnamoyl-CoA:anthocyanidin 3,5-diglucoside 5-O-glucoside-6'''-O-hydroxycinnamoyltransferase | 4-Coumaroyl-CoA + Cyanin <-> CoA + Cyanidin 3-O-beta-D-glucoside 5-O-(6-coumaroyl-beta-D-glucoside) | cytosol | 2.3.1.153 | 1590_._330_._peg_._2291 | -

Subsystem: Anthocyanin biosynthesis